A KEGG organism pathway
Organism: Coturnix japonica (Japanese quail) (Eukaryotes > Animals > Birds > Galliformes) (part 9 of 14)
Derived from the reference map by orthology, which does not show that the pathway is active here.

Further reactions:
* Deoxyguanosine <=> dGMP. dGMP + H2O <=> Deoxyguanosine + Orthophosphate (R01968, EC 3.1.3.5, 3.1.3.89). Catalysed by 5'-nucleotidase: NT5C1B, 107314558, NT5C2, NT5M, 107323638, NT5C1A; 5'-deoxynucleotidase: HDDC2 (107311896); 5'-nucleotidase: NT5E.
* Deoxyguanosine <=> Guanine. Deoxyguanosine + Orthophosphate <=> Guanine + 2-Deoxy-D-ribose 1-phosphate (R01969, EC 2.4.2.1). Catalysed by purine-nucleoside phosphorylase: PNP.
* Dihydrofolate <=> Folate. Dihydrofolate + NAD+ <=> Folate + NADH + H+ (R02235, EC 1.5.1.3). Catalysed by dihydrofolate reductase: DHFR.
* Folate <=> Tetrahydrofolate. Tetrahydrofolate + 2 NAD+ <=> Folate + 2 NADH + 2 H+ (R00937, EC 1.5.1.3). Catalysed by dihydrofolate reductase: DHFR.
* Tetrahydrofolate <=> 10-Formyltetrahydrofolate. 10-Formyltetrahydrofolate + NADP+ + H2O <=> Tetrahydrofolate + CO2 + NADPH + H+ (R00941, EC 1.5.1.6). Catalysed by formyltetrahydrofolate dehydrogenase: ALDH1L2 (107314831).
* 5,10-Methylenetetrahydrofolate <=> 5-Methyltetrahydrofolate. 5-Methyltetrahydrofolate + NADP+ <=> 5,10-Methylenetetrahydrofolate + NADPH + H+ (R01224, EC 1.5.1.53). Catalysed by methylenetetrahydrofolate reductase (NADPH): MTHFR (107323372).
* Tetrahydrofolate <=> Folinic acid. Folinic acid + L-Glutamate <=> Tetrahydrofolate + N-Formyl-L-glutamate (R03189, EC 2.1.2.5). Catalysed by glutamate formiminotransferase / formiminotetrahydrofolate cyclodeaminase: FTCD.
* Folinic acid <=> 5,10-Methenyltetrahydrofolate. ATP + Folinic acid + H+ <=> ADP + Orthophosphate + 5,10-Methenyltetrahydrofolate (R02301, EC 6.3.3.2). Catalysed by 5-formyltetrahydrofolate cyclo-ligase: MTHFS (107318823).
* 5,10-Methenyltetrahydrofolate <=> 5-Formiminotetrahydrofolate. 5-Formiminotetrahydrofolate + H+ <=> 5,10-Methenyltetrahydrofolate + Ammonia (R02302, EC 4.3.1.4). Catalysed by glutamate formiminotransferase / formiminotetrahydrofolate cyclodeaminase: FTCD.
* Tetrahydrofolate <=> 10-Formyltetrahydrofolate. L-Methionyl-tRNA + 10-Formyltetrahydrofolate <=> Tetrahydrofolate + N-Formylmethionyl-tRNA (R03940, EC 2.1.2.9). Catalysed by methionyl-tRNA formyltransferase: MTFMT (107318901).
* Tetrahydrofolate <=> 5,10-Methenyltetrahydrofolate. 5'-Phosphoribosylglycinamide + 5,10-Methenyltetrahydrofolate + H2O <=> 5'-Phosphoribosyl-N-formylglycinamide + Tetrahydrofolate (R04326, EC 2.1.2.2). Catalysed by phosphoribosylamine--glycine ligase / phosphoribosylglycinamide formyltransferase / phosphoribosylformylglycinamidine cyclo-ligase: 107322963, GART.
* Folate <=> Tetrahydrofolate. Tetrahydrofolate + 2 NADP+ <=> Folate + 2 NADPH + 2 H+ (R00940, EC 1.5.1.3). Catalysed by dihydrofolate reductase: DHFR.
* Dihydrofolate <=> Folate. Dihydrofolate + NADP+ <=> Folate + NADPH + H+ (R02236, EC 1.5.1.3). Catalysed by dihydrofolate reductase: DHFR.
* L-Methionine <=> 4-Methylthio-2-oxobutanoic acid. L-Methionine + H2O + Oxygen <=> 4-Methylthio-2-oxobutanoic acid + Ammonia + Hydrogen peroxide (R00648, EC 1.4.3.2). Catalysed by L-amino-acid oxidase: IL4I1.
* Methanethiol <=> Hydrogen sulfide. Methanethiol + Oxygen + H2O <=> Hydrogen sulfide + Formaldehyde + Hydrogen peroxide (R01851, EC 1.8.3.4). Catalysed by methanethiol oxidase: 107324578, 107324579, 107324581.
* Thiosulfate <=> Sulfite. Thiosulfate + Cyanide ion <=> Sulfite + Thiocyanate (R01931, EC 2.8.1.1). Catalysed by thiosulfate/3-mercaptopyruvate sulfurtransferase: MPST, TST.
* ADP <=> AMP. ADP + H2O <=> AMP + Orthophosphate (R00122, EC 3.6.1.5). Catalysed by apyrase: ENTPD3, ENTPD1, 107321667, 107321669, 107321671.
* AMP <=> Adenosine. ATP + Adenosine <=> ADP + AMP (R00185, EC 2.7.1.20). Catalysed by adenosine kinase: ADK (107315810).
* Adenosine <=> Adenine. Adenosine + Orthophosphate <=> Adenine + alpha-D-Ribose 1-phosphate (R01561, EC 2.4.2.1). Catalysed by purine-nucleoside phosphorylase: PNP; purine-nucleoside/S-methyl-5'-thioadenosine phosphorylase / adenosine deaminase: LACC1.
* AMP <=> Adenine. AMP + Diphosphate <=> Adenine + 5-Phospho-alpha-D-ribose 1-diphosphate (R00190, EC 2.4.2.7). Catalysed by adenine phosphoribosyltransferase: APRT (107319492).
* P1,P4-Bis(5'-adenosyl)tetraphosphate <=> ATP. P1,P4-Bis(5'-adenosyl)tetraphosphate + H2O <=> ATP + AMP (R00184, EC 3.6.1.17). Catalysed by bis(5'-nucleosidyl)-tetraphosphatase: NUDT2 (107305739).
* ATP <=> AMP. ATP + H2O <=> AMP + Diphosphate (R00087, EC 3.6.1.9). Catalysed by ectonucleotide pyrophosphatase/phosphodiesterase family member 1/3: ENPP3, ENPP1.
* ATP <=> 3',5'-Cyclic AMP. ATP <=> 3',5'-Cyclic AMP + Diphosphate (R00089, EC 4.6.1.1). Catalysed by adenylate cyclase 1: ADCY1; adenylate cyclase 2: ADCY2; adenylate cyclase 3: ADCY3; adenylate cyclase 5: ADCY5; adenylate cyclase 6: ADCY6; adenylate cyclase 7: ADCY7; adenylate cyclase 8: ADCY8; adenylate cyclase 9: ADCY9; adenylate cyclase 10: 107306395.
* 3',5'-Cyclic AMP <=> AMP. 3',5'-Cyclic AMP + H2O <=> AMP (R00191, EC 3.1.4.17, 3.1.4.53). Catalysed by cAMP-specific phosphodiesterase 4: PDE4D (107306006), PDE4B (107317757), PDE4C (107325648); cGMP-inhibited 3',5'-cyclic phosphodiesterase B: PDE3B; dual 3',5'-cyclic-AMP and -GMP phosphodiesterase 11: PDE11A; calcium/calmodulin-dependent 3',5'-cyclic nucleotide phosphodiesterase: PDE1C, PDE1A, PDE1B; cGMP-dependent 3',5'-cyclic phosphodiesterase: PDE2A; high affinity cAMP-specific 3',5'-cyclic phosphodiesterase 7: PDE7A (107310231), PDE7B (107311659); high affinity cAMP-specific and IBMX-insensitive 3',5'-cyclic phosphodiesterase 8: PDE8B (107305928), PDE8A (107318728); cAMP and cAMP-inhibited cGMP 3',5'-cyclic phosphodiesterase 10: PDE10A; cGMP-inhibited 3',5'-cyclic phosphodiesterase A: PDE3A.
* dATP <=> dADP. dATP + Pyruvate <=> dADP + Phosphoenolpyruvate (R01138, EC 2.7.1.40). Catalysed by pyruvate kinase: PKM.
* dADP <=> dAMP. ATP + dAMP <=> ADP + dADP (R01547, EC 2.7.4.3). Catalysed by adenylate kinase: AK5, AK4, AK8, AK1, AK2; adenylate kinase: AK6; adenylate/nucleoside-diphosphate kinase: 107311846.
* dAMP <=> Deoxyadenosine. dAMP + H2O <=> Deoxyadenosine + Orthophosphate (R02088, EC 3.1.3.5, 3.1.3.89). Catalysed by 5'-nucleotidase: NT5C1B, 107314558, NT5C2, NT5M, 107323638, NT5C1A; 5'-deoxynucleotidase: HDDC2; 5'-nucleotidase: NT5E.
* Deoxyadenosine <=> Deoxyinosine. Deoxyadenosine + H2O <=> Deoxyinosine + Ammonia (R02556, EC 3.5.4.4). Catalysed by adenosine deaminase: ADA; adenosine deaminase CECR1: ADA2.
* Deoxyadenosine <=> Adenine. Deoxyadenosine + Orthophosphate <=> Adenine + 2-Deoxy-D-ribose 1-phosphate (R02557, EC 2.4.2.1). Catalysed by purine-nucleoside phosphorylase: PNP.
* dAMP <=> Deoxyadenosine. ATP + Deoxyadenosine <=> ADP + dAMP (R02089, EC 2.7.1.76). Catalysed by deoxycitidine/deoxyadenosine/deoxyguanosine kinase: DCK, 107320138.
* Sulfite <=> Sulfate. Sulfite + Oxygen + H2O <=> Sulfate + Hydrogen peroxide (R00533, EC 1.8.3.1). Catalysed by sulfite oxidase: SUOX (107325750).
* Hydrogen sulfide <=> S-Sulfanylglutathione. Hydrogen sulfide + Glutathione + Quinone <=> S-Sulfanylglutathione + Hydroquinone (R11929, EC 1.8.5.8). Catalysed by eukaryotic sulfide quinone oxidoreductase: SQOR (107318739).
* S-Sulfanylglutathione <=> Sulfite. S-Sulfanylglutathione + Oxygen + H2O <=> Glutathione + Sulfite (R08678, EC 1.13.11.18). Catalysed by sulfur dioxygenase: ETHE1 (107307773).
* Cob(I)yrinate a,c diamide <=> Adenosyl cobyrinate a,c diamide. Cob(I)yrinate a,c diamide + ATP <=> Adenosyl cobyrinate a,c diamide + Triphosphate (R05220, EC 2.5.1.17). Catalysed by cob(I)alamin adenosyltransferase: MMAB.
* 1-(5'-Phosphoribosyl)-5-amino-4-imidazolecarboxamide <=> 5-Amino-4-imidazolecarboxyamide. 1-(5'-Phosphoribosyl)-5-amino-4-imidazolecarboxamide + Diphosphate <=> 5-Amino-4-imidazolecarboxyamide + 5-Phospho-alpha-D-ribose 1-diphosphate (R04378, EC 2.4.2.7). Catalysed by adenine phosphoribosyltransferase: APRT.
* Hypoxanthine <=> Deoxyinosine. Deoxyinosine + Orthophosphate <=> Hypoxanthine + 2-Deoxy-D-ribose 1-phosphate (R02748, EC 2.4.2.1). Catalysed by purine-nucleoside phosphorylase: PNP.
* IMP <=> Hypoxanthine. IMP + Diphosphate <=> Hypoxanthine + 5-Phospho-alpha-D-ribose 1-diphosphate (R01132, EC 2.4.2.8). Catalysed by hypoxanthine phosphoribosyltransferase: HPRT1, 107319417.
* IMP <=> GMP. IMP + Ammonia + NADP+ <=> GMP + NADPH + H+ (R01134, EC 1.7.1.7). Catalysed by GMP reductase: GMPR (107309681).
* Dimethylallyl diphosphate <=> tRNA containing 6-isopentenyladenosine. Dimethylallyl diphosphate + tRNA adenine <=> Diphosphate + tRNA containing 6-isopentenyladenosine (R01122, EC 2.5.1.75). Catalysed by tRNA dimethylallyltransferase: TRIT1 (107323805).
* 3-Methyl-2-oxobutanoic acid <=> [Dihydrolipoyllysine-residue (2-methylpropanoyl)transferase] S-(2-methylpropanoyl)dihydrolipoyllysine. 3-Methyl-2-oxobutanoic acid + Enzyme N6-(lipoyl)lysine <=> [Dihydrolipoyllysine-residue (2-methylpropanoyl)transferase] S-(2-methylpropanoyl)dihydrolipoyllysine + CO2 (R01701, EC 1.2.4.4). Catalysed by 2-oxoisovalerate dehydrogenase E1 component subunit alpha: BCKDHA; 2-oxoisovalerate dehydrogenase E1 component subunit beta: BCKDHB.
* 2-Oxobutanoate <=> 2-(alpha-Hydroxypropyl)thiamine diphosphate. 2-Oxobutanoate + Thiamin diphosphate <=> 2-(alpha-Hydroxypropyl)thiamine diphosphate + CO2 (R10996, EC 1.2.4.4). Catalysed by 2-oxoisovalerate dehydrogenase E1 component subunit alpha: BCKDHA; 2-oxoisovalerate dehydrogenase E1 component subunit beta: BCKDHB.
* 2-(alpha-Hydroxypropyl)thiamine diphosphate <=> Enzyme N6-(S-propyldihydrolipoyl)lysine. 2-(alpha-Hydroxypropyl)thiamine diphosphate + Enzyme N6-(lipoyl)lysine <=> Enzyme N6-(S-propyldihydrolipoyl)lysine + Thiamin diphosphate (R10997, EC 1.2.4.4). Catalysed by 2-oxoisovalerate dehydrogenase E1 component subunit alpha: BCKDHA; 2-oxoisovalerate dehydrogenase E1 component subunit beta: BCKDHB.
* (S)-3-Methyl-2-oxopentanoic acid <=> [Dihydrolipoyllysine-residue (2-methylpropanoyl)transferase] S-(2-methylbutanoyl)dihydrolipoyllysine. (S)-3-Methyl-2-oxopentanoic acid + Enzyme N6-(lipoyl)lysine <=> [Dihydrolipoyllysine-residue (2-methylpropanoyl)transferase] S-(2-methylbutanoyl)dihydrolipoyllysine + CO2 (R04225, EC 1.2.4.4). Catalysed by 2-oxoisovalerate dehydrogenase E1 component subunit alpha: BCKDHA; 2-oxoisovalerate dehydrogenase E1 component subunit beta: BCKDHB.
* (S)-2-Methylbutanoyl-CoA <=> [Dihydrolipoyllysine-residue (2-methylpropanoyl)transferase] S-(2-methylbutanoyl)dihydrolipoyllysine. (S)-2-Methylbutanoyl-CoA + Enzyme N6-(dihydrolipoyl)lysine <=> CoA + [Dihydrolipoyllysine-residue (2-methylpropanoyl)transferase] S-(2-methylbutanoyl)dihydrolipoyllysine (R03174, EC 2.3.1.168). Catalysed by 2-oxoisovalerate dehydrogenase E2 component (dihydrolipoyl transacylase): DBT.
* D-Fructose <=> D-Fructose 6-phosphate. ATP + D-Fructose <=> ADP + D-Fructose 6-phosphate (R00760, EC 2.7.1.1). Catalysed by hexokinase: HK1, 107315745, HK3, 107323647.
* D-Fructose <=> D-Fructose 1-phosphate. ATP + D-Fructose <=> ADP + D-Fructose 1-phosphate (R00866, EC 2.7.1.3). Catalysed by ketohexokinase: KHK (107312319).
* D-Fructose 1-phosphate <=> Glycerone phosphate. D-Fructose 1-phosphate <=> Glycerone phosphate + D-Glyceraldehyde (R02568, EC 4.1.2.13). Catalysed by fructose-bisphosphate aldolase, class I: ALDOB, 107307251, ALDOC.
* alpha-D-Glucose <=> beta-D-Glucose (R01602, EC 5.1.3.3). Catalysed by aldose 1-epimerase: GALM.
* beta-D-Glucose <=> beta-D-Glucose 6-phosphate. ATP + beta-D-Glucose <=> ADP + beta-D-Glucose 6-phosphate (R01600, EC 2.7.1.1, 2.7.1.2). Catalysed by hexokinase: HK1, 107315745, HK3, 107323647; glucokinase: GCK.
* beta-D-Glucose <=> beta-D-Glucose 6-phosphate. beta-D-Glucose + ADP <=> beta-D-Glucose 6-phosphate + AMP (R09086, EC 2.7.1.147). Catalysed by ADP-dependent glucokinase: ADPGK.
* alpha-D-Glucose <=> Dextrin. Dextrin + H2O <=> D-Glucose + Dextrin (R01791, EC 3.2.1.3). Catalysed by maltase-glucoamylase: 107307407, SI (107318345).
* alpha-D-Glucose 6-phosphate <=> alpha-D-Glucose. alpha-D-Glucose 6-phosphate + H2O <=> alpha-D-Glucose + Orthophosphate (R01788, EC 3.1.3.9). Catalysed by glucose-6-phosphatase: G6PC2 (107316743), G6PC3 (107325229), G6PC1 (107325302).
* (Man)1 (Ser/Thr)1 <=> (GlcNAc)1 (Man)1 (Ser/Thr)1. UDP-N-acetyl-D-glucosamine + G13027 <=> UDP + G13026 (R07619, EC 2.4.1.-). Catalysed by beta-1,2-N-acetylglucosaminyltransferase: POMGNT1 (107317617).
* (GlcNAc)1 (Man)1 (Ser/Thr)1 <=> (GlcNAc)2 (Man)1 (Ser/Thr)1. UDP-N-acetyl-D-glucosamine + G13026 <=> UDP + G13028 (R07621, EC 2.4.1.-). Catalysed by mannosyl alpha-1,6-glycoprotein beta-1,6-N-acetyl-glucosaminyltransferase, isozyme B: MGAT5B.
* CTP <=> CMP. CTP + H2O <=> CMP + Diphosphate (R00515, EC 3.6.1.9, 3.6.1.-). Catalysed by ectonucleotide pyrophosphatase/phosphodiesterase family member 1/3: ENPP3, ENPP1; putative bifunctional nucleoside triphosphate pyrophosphatase / methyltransferase: ASMTL (107305863).
* CMP <=> Cytidine. CMP + H2O <=> Cytidine + Orthophosphate (R00511, EC 3.1.3.5, 3.1.3.91). Catalysed by 5'-nucleotidase: NT5C1B, 107314558, NT5C2, NT5M, 107323638, NT5C1A; 5'-nucleotidase: NT5E; 7-methylguanosine nucleotidase: NT5C3A (107309878), NT5C3B (107325168).
* Cytidine <=> Uridine. Cytidine + H2O <=> Uridine + Ammonia (R01878, EC 3.5.4.5). Catalysed by cytidine deaminase: CDA (107323423).
* Malonate <=> Malonyl-CoA. ATP + Malonate + CoA <=> AMP + Diphosphate + Malonyl-CoA (R12300, EC 6.2.1.76, 6.2.1.-). Catalysed by malonyl-CoA/methylmalonyl-CoA synthetase: ACSF3.
* Uracil <=> Pseudouridine 5'-phosphate. Uracil + D-Ribose 5-phosphate <=> Pseudouridine 5'-phosphate + H2O (R01055, EC 4.2.1.70). Catalysed by pseudouridylate synthase / pseudouridine kinase: 107315955.
* CMP <=> Cytidine. ATP + Cytidine <=> ADP + CMP (R00513, EC 2.7.1.48). Catalysed by uridine kinase: 107312323, UCK2 (107317240), UCK1 (107321762), UCKL1 (107323180).
* CMP <=> Cytidine. UTP + Cytidine <=> UDP + CMP (R00516). Catalysed by uridine kinase: 107312323, UCK2, UCK1, UCKL1.
* CMP <=> Cytidine. GTP + Cytidine <=> GDP + CMP (R00517, EC 2.7.1.48). Catalysed by uridine kinase: 107312323, UCK2, UCK1, UCKL1.
* CMP <=> Cytidine. dATP + Cytidine <=> dADP + CMP (R01548). Catalysed by uridine kinase: 107312323, UCK2, UCK1, UCKL1.
* CMP <=> Cytidine. dGTP + Cytidine <=> dGDP + CMP (R02091). Catalysed by uridine kinase: 107312323, UCK2, UCK1, UCKL1.
* CMP <=> Cytidine. dCTP + Cytidine <=> dCDP + CMP (R02371). Catalysed by uridine kinase: 107312323, UCK2, UCK1, UCKL1.
* CMP <=> Cytidine. dUTP + Cytidine <=> dUDP + CMP (R02372). Catalysed by uridine kinase: 107312323, UCK2, UCK1, UCKL1.
* CTP <=> CDP. CTP + H2O <=> CDP + Orthophosphate (R00569, EC 3.6.1.5). Catalysed by apyrase: ENTPD3, ENTPD1, 107321667, 107321669, 107321671.
* CDP <=> CMP. ATP + CMP <=> ADP + CDP (R00512, EC 2.7.4.14). Catalysed by UMP-CMP kinase: CMPK1; UMP-CMP kinase 2, mitochondrial: CMPK2.
* CDP <=> CMP. CDP + H2O <=> CMP + Orthophosphate (R00514, EC 3.6.1.5). Catalysed by apyrase: ENTPD3, ENTPD1, 107321667, 107321669, 107321671.
* UTP <=> UDP. UTP + H2O <=> UDP + Orthophosphate (R00159, EC 3.6.1.5). Catalysed by apyrase: ENTPD3, ENTPD1, 107321667, 107321669, 107321671.
* dUDP <=> dUMP. ATP + dUMP <=> ADP + dUDP (R02098, EC 2.7.4.9). Catalysed by dTMP kinase: DTYMK.
* dUMP <=> dCMP. dCMP + H2O <=> dUMP + Ammonia (R01663, EC 3.5.4.12). Catalysed by dCMP deaminase: DCTD (107313286).
* L-Lysine + Biotin <=> Biocytin. Biocytin + H2O <=> Biotin + L-Lysine (R01077, EC 3.5.1.12). Catalysed by biotinidase: BTD (107309167).
* D-Proline <=> 1-Pyrroline-2-carboxylate. D-Proline + Oxygen <=> 1-Pyrroline-2-carboxylate + Hydrogen peroxide (R02894, EC 1.4.3.3). Catalysed by D-amino-acid oxidase: DAO.
* Cadaverine <=> 5-Aminopentanal. Cadaverine + H2O + Oxygen <=> 5-Aminopentanal + Ammonia + Hydrogen peroxide (R06740, EC 1.4.3.21). Catalysed by primary-amine oxidase: 107325298, AOC2 (107325299).
* (S)-2,3,4,5-Tetrahydropyridine-2-carboxylate <=> L-Pipecolate. L-Pipecolate + Oxygen <=> (S)-2,3,4,5-Tetrahydropyridine-2-carboxylate + Hydrogen peroxide (R02204, EC 1.5.3.7). Catalysed by sarcosine oxidase / L-pipecolate oxidase: PIPOX.
* L-Serine <=> D-Serine (R00589, EC 5.1.1.18). Catalysed by serine racemase: SRR (107322475).
* D-Serine <=> Pyruvate. D-Serine <=> Pyruvate + Ammonia (R00221, EC 4.3.1.18). Catalysed by D-serine ammonia-lyase: 107308812.
* L-Serine <=> Dehydroalanine. L-Serine <=> Dehydroalanine + H2O (R00590, EC 4.3.1.17). Catalysed by L-serine/L-threonine ammonia-lyase: SDSL.
* L-Serine <=> L-Cysteine. L-Serine + Hydrogen sulfide <=> L-Cysteine + H2O (R00891, EC 4.2.1.22). Catalysed by cystathionine beta-synthase: 107323903, 107323918.
* L-Serine <=> 5,10-Methylenetetrahydromethanopterin. L-Serine + 5,6,7,8-Tetrahydromethanopterin <=> 5,10-Methylenetetrahydromethanopterin + Glycine + H2O (R09099, EC 2.1.2.1). Catalysed by glycine hydroxymethyltransferase: SHMT1, SHMT2.
* Chitin <=> N-Acetyl-D-glucosamine. Chitin + H2O <=> N-Acetyl-D-glucosamine + Chitin (R01206, EC 3.2.1.14). Catalysed by chitinase: 107324931.
* Chitin <=> Chitobiose. Chitin + H2O <=> Chitobiose + Chitin (R02334, EC 3.2.1.14). Catalysed by chitinase: 107324931.
* Chitobiose <=> N-Acetyl-D-glucosamine. Chitobiose + H2O <=> 2 N-Acetyl-D-glucosamine (R00022, EC 3.2.1.52). Catalysed by hexosaminidase: HEXB, HEXA.
* Uroporphyrinogen I <=> Coproporphyrinogen I. Uroporphyrinogen I <=> Coproporphyrinogen I + 4 CO2 (R04972, EC 4.1.1.37). Catalysed by uroporphyrinogen decarboxylase: UROD.
* Heme <=> Biliverdin. Heme + 3 [Reduced NADPH---hemoprotein reductase] + 3 Oxygen <=> Biliverdin + CO + Fe2+ + 3 [Oxidized NADPH---hemoprotein reductase] + 3 H2O (R00311, EC 1.14.14.18). Catalysed by heme oxygenase 1: HMOX1 (107314345); heme oxygenase 2: HMOX2 (107320929).
* Heme <=> Cytochrome c. Cytochrome c <=> Apocytochrome c + Heme (R02480, EC 4.4.1.17). Catalysed by cytochrome c heme-lyase: HCCS (107317472).
* Heme <=> Heme O. Heme + H2O + trans,trans-Farnesyl diphosphate <=> Heme O + Diphosphate (R07411, EC 2.5.1.141). Catalysed by heme o synthase: COX10 (107322098).
* Heme O <=> Heme A. Heme O + H2O + 2 Acceptor <=> Heme A + 2 Reduced acceptor (R07412, EC 1.17.99.9). Catalysed by heme a synthase: COX15 (107315953).
* L-Proline <=> Hydroxyproline. L-Proline + 2-Oxoglutarate + Oxygen <=> Hydroxyproline + Succinate + CO2 (R01252, EC 1.14.11.2). Catalysed by prolyl 4-hydroxylase: P4HA3 (107308628), P4HA1 (107315698), P4HA2 (107320086).
* Hydroxyproline <=> L-1-Pyrroline-3-hydroxy-5-carboxylate. Hydroxyproline + NAD+ <=> L-1-Pyrroline-3-hydroxy-5-carboxylate + NADH + H+ (R03291, EC 1.5.1.2). Catalysed by pyrroline-5-carboxylate reductase: PYCR3, PYCR1.
* Hydroxyproline <=> L-1-Pyrroline-3-hydroxy-5-carboxylate. Hydroxyproline + NADP+ <=> L-1-Pyrroline-3-hydroxy-5-carboxylate + NADPH + H+ (R03293, EC 1.5.1.2). Catalysed by pyrroline-5-carboxylate reductase: PYCR3, PYCR1.
* alpha-D-Ribose 1-phosphate <=> D-Ribose 5-phosphate (R01057, EC 5.4.2.2, 5.4.2.7). Catalysed by phosphoglucomutase: PGM1; phosphoglucomutase / phosphopentomutase: PGM2.
* UMP <=> UTP. UTP + H2O <=> UMP + Diphosphate (R00662, EC 3.6.1.9, 3.6.1.-). Catalysed by ectonucleotide pyrophosphatase/phosphodiesterase family member 1/3: ENPP3, ENPP1; putative bifunctional nucleoside triphosphate pyrophosphatase / methyltransferase: ASMTL.
* UMP <=> Uridine. UMP + H2O <=> Uridine + Orthophosphate (R00963, EC 3.1.3.5). Catalysed by 5'-nucleotidase: NT5C1B, 107314558, NT5C2, NT5M, 107323638, NT5C1A; 5'-nucleotidase: NT5E.
* UMP <=> Uridine. UTP + Uridine <=> UDP + UMP (R00967). Catalysed by uridine kinase: 107312323, UCK2, UCK1, UCKL1.
* UMP <=> Uridine. GTP + Uridine <=> GDP + UMP (R00968, EC 2.7.1.48). Catalysed by uridine kinase: 107312323, UCK2, UCK1, UCKL1.
* UMP <=> Uridine. ITP + Uridine <=> IDP + UMP (R00970). Catalysed by uridine kinase: 107312323, UCK2, UCK1, UCKL1.
* UMP <=> Uridine. dGTP + Uridine <=> dGDP + UMP (R01880). Catalysed by uridine kinase: 107312323, UCK2, UCK1, UCKL1.
* UMP <=> Uridine. dTTP + Uridine <=> dTDP + UMP (R02097). Catalysed by uridine kinase: 107312323, UCK2, UCK1, UCKL1.
* UMP <=> Uridine. dCTP + Uridine <=> dCDP + UMP (R02327). Catalysed by uridine kinase: 107312323, UCK2, UCK1, UCKL1.
* UMP <=> Uridine. dUTP + Uridine <=> dUDP + UMP (R02332). Catalysed by uridine kinase: 107312323, UCK2, UCK1, UCKL1.
* Riboflavin <=> FMN. FMN + H2O <=> Riboflavin + Orthophosphate (R00548, EC 3.1.3.2). Catalysed by low molecular weight phosphotyrosine protein phosphatase: ACP1; lysosomal acid phosphatase: ACP2 (107314746).
* FAD <=> FMN. FAD + H2O <=> AMP + FMN (R00160, EC 3.6.1.9). Catalysed by ectonucleotide pyrophosphatase/phosphodiesterase family member 1/3: ENPP3, ENPP1.
* Thiamin diphosphate <=> Thiamin monophosphate. Thiamin diphosphate + H2O <=> Thiamin monophosphate + Orthophosphate (R00615, EC 3.6.1.15). Catalysed by nucleoside-triphosphatase: NTPCR.
* Thiamin diphosphate <=> Thiamin triphosphate. Thiamin diphosphate + ADP <=> Thiamin triphosphate + AMP (R11319, EC 2.7.4.3). Catalysed by adenylate kinase: AK5, AK4, AK8, AK1, AK2.
* 1-Phosphatidyl-D-myo-inositol <=> Inositol 1-phosphate. 1-Phosphatidyl-D-myo-inositol + H2O <=> Inositol 1-phosphate + 1,2-Diacyl-sn-glycerol (R03332, EC 3.1.4.11, 4.6.1.13). Catalysed by phosphatidylinositol phospholipase C, gamma-1: 107310620, PLCG1; 1-phosphatidylinositol phosphodiesterase: 107317149; phosphatidylinositol phospholipase C, delta: PLCD1, PLCD4, PLCD3; phosphatidylinositol phospholipase C, beta: PLCB3, PLCB4, PLCB1, PLCB2; phosphatidylinositol phospholipase C, gamma-2: PLCG2; phosphatidylinositol phospholipase C, epsilon: PLCE1; phosphatidylinositol phospholipase C, zeta: PLCZ1; phosphatidylinositol phospholipase C, eta: PLCH1, PLCH2.
* Inositol 1-phosphate <=> myo-Inositol. Inositol 1-phosphate + H2O <=> myo-Inositol + Orthophosphate (R01185, EC 3.1.3.25). Catalysed by myo-inositol-1(or 4)-monophosphatase: IMPA2, IMPA1.
* 1-Phosphatidyl-D-myo-inositol <=> 1-Phosphatidyl-1D-myo-inositol 3-phosphate. ATP + 1-Phosphatidyl-D-myo-inositol <=> ADP + 1-Phosphatidyl-1D-myo-inositol 3-phosphate (R03362, EC 2.7.1.137, 2.7.1.154). Catalysed by phosphatidylinositol 3-kinase: PIK3C3 (107305728); phosphatidylinositol-4-phosphate 3-kinase: PIK3C2A (107314653), PIK3C2G (107316443), PIK3C2B (107324700).
* 1-Phosphatidyl-D-myo-inositol <=> 1-Phosphatidyl-1D-myo-inositol 3-phosphate. 1-Phosphatidyl-1D-myo-inositol 3-phosphate + H2O <=> 1-Phosphatidyl-D-myo-inositol + Orthophosphate (R03363, EC 3.1.3.64, 3.1.3.67). Catalysed by myotubularin: MTM1 (107312926); phosphatidylinositol-3,4,5-trisphosphate 3-phosphatase and dual-specificity protein phosphatase PTEN: PTEN (107315619).
* 1-Phosphatidyl-D-myo-inositol <=> 1-Phosphatidyl-1D-myo-inositol 4-phosphate. 1-Phosphatidyl-1D-myo-inositol 4-phosphate + H2O <=> 1-Phosphatidyl-D-myo-inositol + Orthophosphate (R11680, EC 3.1.3.-). Catalysed by phosphatidylinositol 4-phosphatase: SACM1L (107309377); phosphatidylinositol 4-phosphatase: INPP5F (107316171).
* 1-Phosphatidyl-1D-myo-inositol 4-phosphate <=> 1-Phosphatidyl-D-myo-inositol 4,5-bisphosphate. 1-Phosphatidyl-D-myo-inositol 4,5-bisphosphate + H2O <=> 1-Phosphatidyl-1D-myo-inositol 4-phosphate + Orthophosphate (R04404, EC 3.1.3.36). Catalysed by inositol polyphosphate 5-phosphatase INPP5B/F: OCRL (107312534), INPP5B (107324005); inositol polyphosphate 5-phosphatase INPP5E: INPP5E (107321710); synaptojanin: SYNJ2 (107311628), SYNJ1 (107322859).
* 1-Phosphatidyl-1D-myo-inositol 4-phosphate <=> 1-Phosphatidyl-1D-myo-inositol 3,4-bisphosphate. ATP + 1-Phosphatidyl-1D-myo-inositol 4-phosphate <=> ADP + 1-Phosphatidyl-1D-myo-inositol 3,4-bisphosphate (R05795, EC 2.7.1.154). Catalysed by phosphatidylinositol-4-phosphate 3-kinase: PIK3C2A, PIK3C2G, PIK3C2B.
* 1-Phosphatidyl-1D-myo-inositol 3,4-bisphosphate <=> 1-Phosphatidyl-1D-myo-inositol 3-phosphate. 1-Phosphatidyl-1D-myo-inositol 3,4-bisphosphate + H2O <=> 1-Phosphatidyl-1D-myo-inositol 3-phosphate + Orthophosphate (R07299, EC 3.1.3.66). Catalysed by inositol polyphosphate-4-phosphatase: INPP4A, INPP4B.
* (GlcN)1 (Ino-P)1 <=> 6-(alpha-D-glucosaminyl)-1D-myo-inositol. G00144 + H2O <=> 6-(alpha-D-glucosaminyl)-1D-myo-inositol + Phosphatidate (R06623, EC 3.1.4.50). Catalysed by glycosylphosphatidylinositol phospholipase D: GPLD1 (107309738).
* (GlcN)1 (Ino(acyl)-P)1 (Man)3 (EtN)1 (P)1 <=> (GlcN)1 (Ino(acyl)-P)1 (Man)4 (EtN)1 (P)1. Dolichyl phosphate D-mannose + G00149 <=> Dolichyl phosphate + G00140 (R07129, EC 2.4.1.-). Catalysed by GPI mannosyltransferase 4: PIGZ (107318159).
* (GlcN)1 (Ino(acyl)-P)1 (Man)4 (EtN)1 (P)1 <=> (GlcN)1 (Ino(acyl)-P)1 (Man)4 (EtN)2 (P)2. Phosphatidylethanolamine + G00140 <=> 1,2-Diacyl-sn-glycerol + G00141 (R05923, EC 2.7.-.-). Catalysed by GPI ethanolamine phosphate transferase 2/3 subunit F: PIGF; GPI ethanolamine phosphate transferase 3 subunit O: PIGO.
* (GlcN)1 (Ino(acyl)-P)1 (Man)4 (EtN)2 (P)2 <=> (GlcN)1 (Ino(acyl)-P)1 (Man)4 (EtN)3 (P)3. Phosphatidylethanolamine + G00141 <=> 1,2-Diacyl-sn-glycerol + G00151 (R05924, EC 2.7.-.-). Catalysed by GPI ethanolamine phosphate transferase 2/3 subunit F: PIGF; ethanolamine phosphate transferase 2 subunit G: PIGG.
* Menaquinone <=> Menaquinol. Menaquinone + H+ + NADH <=> Menaquinol + NAD+ (R02964, EC 1.6.5.2). Catalysed by NAD(P)H dehydrogenase (quinone): NQO1 (107319463).
* 2-Polyprenyl-6-methoxyphenol <=> 2-Polyprenyl-6-methoxy-1,4-benzoquinone. 2-Polyprenyl-6-methoxyphenol + Oxygen <=> 2-Polyprenyl-6-methoxy-1,4-benzoquinone + H2O (R08773, EC 1.14.13.-). Catalysed by 4-hydroxy-3-polyprenylbenzoate 5-hydroxylase / 2-methoxy-6-polyprenylphenol 4-hydroxylase: COQ6.
* 2-Polyprenyl-6-methoxy-1,4-benzoquinone <=> 2-Polyprenyl-3-methyl-6-methoxy-1,4-benzoquinone. 2-Polyprenyl-6-methoxy-1,4-benzoquinone + S-Adenosyl-L-methionine <=> 2-Polyprenyl-3-methyl-6-methoxy-1,4-benzoquinone + S-Adenosyl-L-homocysteine (R08774). Catalysed by 2-methoxy-6-polyprenyl-1,4-benzoquinol methylase: COQ5.
* 2-Polyprenyl-3-methyl-6-methoxy-1,4-benzoquinone <=> 2-Polyprenyl-3-methyl-5-hydroxy-6-methoxy-1,4-benzoquinone. 2-Polyprenyl-3-methyl-6-methoxy-1,4-benzoquinone + Reduced acceptor + Oxygen <=> 2-Polyprenyl-3-methyl-5-hydroxy-6-methoxy-1,4-benzoquinone + Acceptor + H2O (R08775, EC 1.14.13.-). Catalysed by 3-demethoxyubiquinol 3-hydroxylase: COQ7.
* UDP-glucose <=> D-Glucose 1-phosphate. UDP-glucose + H2O <=> UMP + D-Glucose 1-phosphate (R00287, EC 3.6.1.9). Catalysed by ectonucleotide pyrophosphatase/phosphodiesterase family member 1/3: ENPP3, ENPP1.
* Sucrose <=> D-Glucose + D-Fructose. Sucrose + H2O <=> D-Fructose + D-Glucose (R00801, EC 3.2.1.20). Catalysed by alpha-glucosidase: 107308092; maltase-glucoamylase: 107307407, SI; lysosomal alpha-glucosidase: 107320667, GAA (107321973); neutral alpha-glucosidase C: GANC (107314752).
* D-Glucose 1-phosphate <=> alpha-D-Glucose 1,6-bisphosphate. 3-Phospho-D-glyceroyl phosphate + D-Glucose 1-phosphate <=> 3-Phospho-D-glycerate + alpha-D-Glucose 1,6-bisphosphate (R01660, EC 2.7.1.106). Catalysed by glucose-1,6-bisphosphate synthase: PGM2L1 (107308620).
* Cellobiose <=> D-Glucose. Cellobiose + H2O <=> 2 D-Glucose (R00306, EC 3.2.1.21). Catalysed by beta-glucosidase: 107323912.
* Cellodextrin <=> Cellobiose. Cellodextrin + (n-2) H2O <=> (n-2) D-Glucose + Cellobiose (R02887, EC 3.2.1.21). Catalysed by beta-glucosidase: 107323912.

This pathway is Metabolic pathways - Coturnix japonica (Japanese quail).
KEGG pathway cjo01100
